# Arginine and proline metabolism - Caulobacter vibrioides CB15
KEGG pathway ccr00330
Organism: Caulobacter vibrioides CB15 (Prokaryotes > Bacteria > Alphaproteobacteria > Caulobacter)
Derived from the reference map by orthology, which does not show that the pathway is active here.
Class: Metabolism > Amino acid metabolism

Proline biosynthesis, glutamate => proline (module M00015, complete in this genome):
1. L-Glutamate => L-Glutamyl 5-phosphate. ATP + L-Glutamate <=> ADP + L-Glutamyl 5-phosphate (R00239, EC 2.7.2.11). Catalysed by glutamate 5-kinase: CC_0314.
2. L-Glutamyl 5-phosphate => L-Glutamate 5-semialdehyde. L-Glutamate 5-semialdehyde + Orthophosphate + NADP+ <=> L-Glutamyl 5-phosphate + NADPH + H+ (R03313, EC 1.2.1.41). Catalysed by glutamate-5-semialdehyde dehydrogenase: CC_3430.
3. L-Glutamate 5-semialdehyde <=> (S)-1-Pyrroline-5-carboxylate. L-Glutamate 5-semialdehyde <=> (S)-1-Pyrroline-5-carboxylate + H2O (R03314). Non-enzymatic.
4. (S)-1-Pyrroline-5-carboxylate <=> L-Proline. L-Proline + NADP+ <=> (S)-1-Pyrroline-5-carboxylate + NADPH + H+ (R01251, EC 1.5.1.2). Catalysed by pyrroline-5-carboxylate reductase: CC_0494.

Proline degradation, proline => glutamate (module M00970, complete in this genome):
1. L-Proline => (S)-1-Pyrroline-5-carboxylate. L-Proline + Quinone <=> (S)-1-Pyrroline-5-carboxylate + Hydroquinone (R01253, EC 1.5.5.2). Catalysed by RHH-type transcriptional regulator, proline utilization regulon repressor / proline dehydrogenase / delta 1-pyrroline-5-carboxylate dehydrogenase: CC_0804.
2. (S)-1-Pyrroline-5-carboxylate <=> L-Glutamate 5-semialdehyde. L-Glutamate 5-semialdehyde <=> (S)-1-Pyrroline-5-carboxylate + H2O (R03314). Non-enzymatic.
3. L-Glutamate 5-semialdehyde => L-Glutamate. L-Glutamate 5-semialdehyde + NADP+ + H2O <=> L-Glutamate + NADPH + H+ (R13148, EC 1.2.1.88). Catalysed by RHH-type transcriptional regulator, proline utilization regulon repressor / proline dehydrogenase / delta 1-pyrroline-5-carboxylate dehydrogenase: CC_0804.

GABA biosynthesis, prokaryotes, putrescine => GABA (module M00136, partly present):
1. Putrescine => gamma-L-Glutamylputrescine. Reaction R07414. No gene is listed for this step.
2. gamma-L-Glutamylputrescine => gamma-Glutamyl-gamma-aminobutyraldehyde. gamma-L-Glutamylputrescine + H2O + Oxygen <=> gamma-Glutamyl-gamma-aminobutyraldehyde + Ammonia + Hydrogen peroxide (R07415, EC 1.4.3.-). Catalysed by gamma-glutamylputrescine oxidase: CC_3129.
3. gamma-Glutamyl-gamma-aminobutyraldehyde => 4-(L-gamma-Glutamylamino)butanoate. gamma-Glutamyl-gamma-aminobutyraldehyde + NAD+ + H2O <=> 4-(L-gamma-Glutamylamino)butanoate + NADH + H+ (R07417, EC 1.2.1.99). Catalysed by 4-(gamma-glutamylamino)butanal dehydrogenase: CC_3141. Alternatively: gamma-Glutamyl-gamma-aminobutyraldehyde + NADP+ + H2O <=> 4-(L-gamma-Glutamylamino)butanoate + NADPH + H+ (R07418, EC 1.2.1.99). Catalysed by 4-(gamma-glutamylamino)butanal dehydrogenase: CC_3141.
4. 4-(L-gamma-Glutamylamino)butanoate => 4-Aminobutanoate. Reaction R07419. No gene is listed for this step.

Arginine succinyltransferase pathway, arginine => glutamate (module M00879, partly present):
1. L-Arginine => N2-Succinyl-L-arginine. Succinyl-CoA + L-Arginine <=> CoA + N2-Succinyl-L-arginine (R00832, EC 2.3.1.109). Catalysed by arginine N-succinyltransferase: CC_1606, CC_0581.
2. N2-Succinyl-L-arginine => N2-Succinyl-L-ornithine. N2-Succinyl-L-arginine + 2 H2O <=> N2-Succinyl-L-ornithine + CO2 + 2 Ammonia (R04189, EC 3.5.3.23). Catalysed by succinylarginine dihydrolase: CC_1608, CC_0583.
3. N2-Succinyl-L-ornithine => N-Succinyl-L-glutamate 5-semialdehyde. Reaction R04217. No gene is listed for this step.
4. N-Succinyl-L-glutamate 5-semialdehyde => N-Succinyl-L-glutamate. N-Succinyl-L-glutamate 5-semialdehyde + NAD+ + H2O <=> N-Succinyl-L-glutamate + NADH + H+ (R05049, EC 1.2.1.71). Catalysed by succinylglutamic semialdehyde dehydrogenase: CC_0582, CC_1607.
5. N-Succinyl-L-glutamate => L-Glutamate. Reaction R00411. No gene is listed for this step.

GABA biosynthesis, eukaryotes, putrescine => GABA (module M00135, partly present):
1. Putrescine => N-Acetylputrescine. Reaction R01156. No gene is listed for this step.
2. N-Acetylputrescine => N4-Acetylaminobutanal. N-Acetylputrescine + H2O + Oxygen <=> N4-Acetylaminobutanal + Ammonia + Hydrogen peroxide (R04025, EC 1.4.3.4). Catalysed by monoamine oxidase: CC_2793.
3. N4-Acetylaminobutanal => 4-Acetamidobutanoate. N4-Acetylaminobutanal + NAD+ + H2O <=> 4-Acetamidobutanoate + NADH + H+ (R05050, EC 1.2.1.3). Catalysed by aldehyde dehydrogenase (NAD+): CC_0419.
4. 4-Acetamidobutanoate => 4-Aminobutanoate. Reaction R01987. No gene is listed for this step.

Further reactions:
* (S)-1-Pyrroline-5-carboxylate <=> L-Proline. L-Proline + NAD+ <=> (S)-1-Pyrroline-5-carboxylate + NADH + H+ (R01248, EC 1.5.1.2). Catalysed by pyrroline-5-carboxylate reductase: CC_0494.
* L-Ornithine => Putrescine. L-Ornithine <=> Putrescine + CO2 (R00670, EC 4.1.1.17). Catalysed by ornithine decarboxylase: CC_0360.
* 4-Guanidinobutanamide => 4-Guanidinobutanoate. 4-Guanidinobutanamide + H2O <=> 4-Guanidinobutanoate + Ammonia (R03180, EC 3.5.1.4). Catalysed by amidase: CC_2473, CC_1323.
* Agmatine => N-Carbamoylputrescine. Agmatine + H2O <=> N-Carbamoylputrescine + Ammonia (R01416, EC 3.5.3.12). Catalysed by agmatine deiminase: CC_0211.
* N-Carbamoylputrescine => Putrescine. N-Carbamoylputrescine + H2O <=> Putrescine + CO2 + Ammonia (R01152, EC 3.5.1.53). Catalysed by N-carbamoylputrescine amidase: CC_0212.
* 4-Aminobutyraldehyde => 4-Aminobutanoate. 4-Aminobutyraldehyde + NADP+ + H2O <=> 4-Aminobutanoate + NADPH + H+ (R01986, EC 1.2.1.3). Catalysed by aldehyde dehydrogenase (NAD+): CC_0419.
* 4-Aminobutyraldehyde => 4-Aminobutanoate. 4-Aminobutyraldehyde + NAD+ + H2O <=> 4-Aminobutanoate + NADH + H+ (R02549, EC 1.2.1.3). Catalysed by aldehyde dehydrogenase (NAD+): CC_0419.
* Putrescine => 4-Aminobutyraldehyde. Putrescine + Pyruvate <=> 4-Aminobutyraldehyde + L-Alanine (R08714, EC 2.6.1.113). Catalysed by putrescine---pyruvate transaminase: CC_3132.
* Creatinine <=> Creatine. Creatinine + H2O <=> Creatine (R01884, EC 3.5.2.10). Catalysed by creatinine amidohydrolase: CC_3578.
* L-Glutamate 5-semialdehyde => L-Glutamate. L-Glutamate 5-semialdehyde + NAD+ + H2O <=> L-Glutamate + NADH + H+ (R00245, EC 1.2.1.88). Catalysed by RHH-type transcriptional regulator, proline utilization regulon repressor / proline dehydrogenase / delta 1-pyrroline-5-carboxylate dehydrogenase: CC_0804.
* (S)-1-Pyrroline-5-carboxylate => L-Glutamate. (S)-1-Pyrroline-5-carboxylate + NAD+ + 2 H2O <=> L-Glutamate + NADH + H+ (R00707, EC 1.2.1.88). Catalysed by RHH-type transcriptional regulator, proline utilization regulon repressor / proline dehydrogenase / delta 1-pyrroline-5-carboxylate dehydrogenase: CC_0804.
* L-1-Pyrroline-3-hydroxy-5-carboxylate => Hydroxyproline. Hydroxyproline + NAD+ <=> L-1-Pyrroline-3-hydroxy-5-carboxylate + NADH + H+ (R03291, EC 1.5.1.2). Catalysed by pyrroline-5-carboxylate reductase: CC_0494.
* L-1-Pyrroline-3-hydroxy-5-carboxylate => Hydroxyproline. Hydroxyproline + NADP+ <=> L-1-Pyrroline-3-hydroxy-5-carboxylate + NADPH + H+ (R03293, EC 1.5.1.2). Catalysed by pyrroline-5-carboxylate reductase: CC_0494.
* L-4-Hydroxyglutamate semialdehyde => L-erythro-4-Hydroxyglutamate. L-erythro-4-Hydroxyglutamate + NADH + H+ <=> L-4-Hydroxyglutamate semialdehyde + NAD+ + H2O (R05051, EC 1.2.1.88). Catalysed by RHH-type transcriptional regulator, proline utilization regulon repressor / proline dehydrogenase / delta 1-pyrroline-5-carboxylate dehydrogenase: CC_0804.
* L-erythro-4-Hydroxyglutamate => (4R)-4-Hydroxy-2-oxoglutarate. L-erythro-4-Hydroxyglutamate + 2-Oxoglutarate <=> (4R)-4-Hydroxy-2-oxoglutarate + L-Glutamate (R05052, EC 2.6.1.1). Catalysed by aspartate aminotransferase: CC_1534.
* L-erythro-4-Hydroxyglutamate => (4R)-4-Hydroxy-2-oxoglutarate. D-Aspartate + (4R)-4-Hydroxy-2-oxoglutarate <=> Oxaloacetate + L-erythro-4-Hydroxyglutamate (R05053, EC 2.6.1.21). Catalysed by D-alanine transaminase: CC_1744.
* L-1-Pyrroline-3-hydroxy-5-carboxylate => L-erythro-4-Hydroxyglutamate. L-1-Pyrroline-3-hydroxy-5-carboxylate + NAD+ + 2 H2O <=> L-erythro-4-Hydroxyglutamate + NADH + H+ (R04444, EC 1.2.1.88). Catalysed by RHH-type transcriptional regulator, proline utilization regulon repressor / proline dehydrogenase / delta 1-pyrroline-5-carboxylate dehydrogenase: CC_0804.
* L-1-Pyrroline-3-hydroxy-5-carboxylate => L-erythro-4-Hydroxyglutamate. L-1-Pyrroline-3-hydroxy-5-carboxylate + NADP+ + 2 H2O <=> L-erythro-4-Hydroxyglutamate + NADPH + H+ (R04445, EC 1.2.1.88). Catalysed by RHH-type transcriptional regulator, proline utilization regulon repressor / proline dehydrogenase / delta 1-pyrroline-5-carboxylate dehydrogenase: CC_0804.
* Peptide => L-Proline. Peptide + H2O <=> L-Proline + Peptide (R00135, EC 3.4.11.5). Catalysed by proline iminopeptidase: CC_1227.

Modules complete in this genome:
* Proline biosynthesis, glutamate => proline (M00015)
* Proline degradation, proline => glutamate (M00970)
